A KEGG organism pathway
Organism: Pantoea phytostimulans (Prokaryotes > Bacteria > Enterobacteria > Pantoea)
Genes are placed on KEGG's reference pathway by orthology. The organism may not use every step.
Only part of this genome's gene assignments is listed here.

Reaction sequence 1
(1) Pyruvate => (S)-2-Acetolactate. (S)-2-Acetolactate + CO2 <=> 2 Pyruvate (R00226, EC 2.2.1.6). Catalysed by acetolactate synthase I/II/III large subunit: ilvG (ACF2G4_13690), ilvI (ACF2G4_17655); acetolactate synthase I/III small subunit: ilvN (ACF2G4_17660); acetolactate synthase II small subunit: ilvM (ACF2G4_13685).
(2) (S)-2-Acetolactate <=> 3-Hydroxy-3-methyl-2-oxobutanoic acid (R05071, EC 1.1.1.86). Catalysed by ketol-acid reductoisomerase: ilvC (ACF2G4_13660).
(3) 3-Hydroxy-3-methyl-2-oxobutanoic acid => (R)-2,3-Dihydroxy-3-methylbutanoate. (R)-2,3-Dihydroxy-3-methylbutanoate + NADP+ <=> 3-Hydroxy-3-methyl-2-oxobutanoic acid + NADPH + H+ (R04440, EC 1.1.1.86). Catalysed by ketol-acid reductoisomerase: ilvC.
Alternative to steps 2-3: (S)-2-Acetolactate => (R)-2,3-Dihydroxy-3-methylbutanoate. (R)-2,3-Dihydroxy-3-methylbutanoate + NADP+ <=> (S)-2-Acetolactate + NADPH + H+ (R04439, EC 1.1.1.86). Catalysed by ketol-acid reductoisomerase: ilvC.
(4) (R)-2,3-Dihydroxy-3-methylbutanoate => 3-Methyl-2-oxobutanoic acid. (R)-2,3-Dihydroxy-3-methylbutanoate <=> 3-Methyl-2-oxobutanoic acid + H2O (R04441, EC 4.2.1.9). Catalysed by dihydroxy-acid dehydratase: ilvD (ACF2G4_13675).
(5) 3-Methyl-2-oxobutanoic acid <=> L-Valine. L-Valine + 2-Oxoglutarate <=> 3-Methyl-2-oxobutanoic acid + L-Glutamate (R01214, EC 2.6.1.42). Catalysed by branched-chain amino acid aminotransferase: ACF2G4_13680.
(6) New starting compound: 2-Oxobutanoate => (S)-2-Aceto-2-hydroxybutanoate. Pyruvate + 2-Oxobutanoate <=> (S)-2-Aceto-2-hydroxybutanoate + CO2 (R08648, EC 2.2.1.6). Catalysed by acetolactate synthase I/II/III large subunit: ilvG, ilvI; acetolactate synthase I/III small subunit: ilvN; acetolactate synthase II small subunit: ilvM.
(7) (S)-2-Aceto-2-hydroxybutanoate <=> (R)-3-Hydroxy-3-methyl-2-oxopentanoate (R05069, EC 1.1.1.86). Catalysed by ketol-acid reductoisomerase: ilvC.
(8) (R)-3-Hydroxy-3-methyl-2-oxopentanoate => (R)-2,3-Dihydroxy-3-methylpentanoate. (R)-2,3-Dihydroxy-3-methylpentanoate + NADP+ <=> (R)-3-Hydroxy-3-methyl-2-oxopentanoate + NADPH + H+ (R05068, EC 1.1.1.86). Catalysed by ketol-acid reductoisomerase: ilvC.
(9) (R)-2,3-Dihydroxy-3-methylpentanoate => (S)-3-Methyl-2-oxopentanoic acid. (R)-2,3-Dihydroxy-3-methylpentanoate <=> (S)-3-Methyl-2-oxopentanoic acid + H2O (R05070, EC 4.2.1.9). Catalysed by dihydroxy-acid dehydratase: ilvD.
(10) (S)-3-Methyl-2-oxopentanoic acid <=> L-Isoleucine. L-Isoleucine + 2-Oxoglutarate <=> (S)-3-Methyl-2-oxopentanoic acid + L-Glutamate (R02199, EC 2.6.1.42). Catalysed by branched-chain amino acid aminotransferase: ACF2G4_13680.

Reaction sequence 2 (genes listed for only part of it)
(1) Oxaloacetate + Acetyl-CoA => Citrate. Reaction R00351.
(2) Citrate => Isocitrate. Citrate <=> cis-Aconitate + H2O (R01325, EC 4.2.1.3). Catalysed by aconitate hydratase 2 / 2-methylisocitrate dehydratase: acnB (ACF2G4_17865); aconitate hydratase A / 2-methylisocitrate dehydratase: acnA (ACF2G4_05895). Then: Isocitrate <=> cis-Aconitate + H2O (R01900, EC 4.2.1.3). Catalysed by aconitate hydratase 2 / 2-methylisocitrate dehydratase: acnB; aconitate hydratase A / 2-methylisocitrate dehydratase: acnA. Alternatively: Citrate <=> Isocitrate (R01324, EC 4.2.1.3). Catalysed by aconitate hydratase 2 / 2-methylisocitrate dehydratase: acnB; aconitate hydratase A / 2-methylisocitrate dehydratase: acnA.
(3) Isocitrate => 2-Oxoglutarate. Isocitrate + NADP+ <=> Oxalosuccinate + NADPH + H+ (R01899, EC 1.1.1.42). Catalysed by isocitrate dehydrogenase: icd (ACF2G4_03520). Then: Oxalosuccinate <=> 2-Oxoglutarate + CO2 (R00268, EC 1.1.1.42). Catalysed by isocitrate dehydrogenase: icd. Alternatively: Isocitrate + NADP+ <=> 2-Oxoglutarate + CO2 + NADPH + H+ (R00267, EC 1.1.1.42). Catalysed by isocitrate dehydrogenase: icd.

Reaction sequence 3 (genes listed for only part of it)
(1) L-Glutamate => N-Acetyl-L-glutamate. Acetyl-CoA + L-Glutamate <=> CoA + N-Acetyl-L-glutamate (R00259, EC 2.3.1.1). Catalysed by amino-acid N-acetyltransferase: argA (ACF2G4_10555).
(2) N-Acetyl-L-glutamate => N-Acetyl-L-glutamate 5-phosphate. ATP + N-Acetyl-L-glutamate <=> ADP + N-Acetyl-L-glutamate 5-phosphate (R02649, EC 2.7.2.8). Catalysed by acetylglutamate kinase: argB (ACF2G4_13800).
(3) N-Acetyl-L-glutamate 5-phosphate => N-Acetyl-L-glutamate 5-semialdehyde. N-Acetyl-L-glutamate 5-semialdehyde + Orthophosphate + NADP+ <=> N-Acetyl-L-glutamate 5-phosphate + NADPH + H+ (R03443, EC 1.2.1.38). Catalysed by N-acetyl-gamma-glutamyl-phosphate reductase: argC (ACF2G4_13805).
(4) N-Acetyl-L-glutamate 5-semialdehyde => N-Acetylornithine. Reaction R02283.
(5) N-Acetylornithine => L-Ornithine. N-Acetylornithine + H2O <=> Acetate + L-Ornithine (R00669, EC 3.5.1.16). Catalysed by acetylornithine deacetylase: argE (ACF2G4_13810).

Reaction sequence 4 (genes listed for only part of it)
(1) 3-Methyl-2-oxobutanoic acid + Acetyl-CoA => alpha-Isopropylmalate. alpha-Isopropylmalate + CoA <=> Acetyl-CoA + 3-Methyl-2-oxobutanoic acid + H2O (R01213, EC 2.3.3.13). Catalysed by 2-isopropylmalate synthase: leuA (ACF2G4_04845), leuA (ACF2G4_17645).
(2) alpha-Isopropylmalate => (2R,3S)-3-Isopropylmalate. alpha-Isopropylmalate <=> 2-Isopropylmaleate + H2O (R03968, EC 4.2.1.33). Catalysed by 3-isopropylmalate/(R)-2-methylmalate dehydratase large subunit: leuC (ACF2G4_17635); 3-isopropylmalate/(R)-2-methylmalate dehydratase small subunit: leuD (ACF2G4_17630). Then: (2R,3S)-3-Isopropylmalate <=> 2-Isopropylmaleate + H2O (R04001, EC 4.2.1.33). Catalysed by 3-isopropylmalate/(R)-2-methylmalate dehydratase large subunit: leuC; 3-isopropylmalate/(R)-2-methylmalate dehydratase small subunit: leuD.
(3) (2R,3S)-3-Isopropylmalate => 4-Methyl-2-oxopentanoate. Reaction R04426 then R01652.

Further reactions
(R)-2-Methylmalate => 2-Methylmaleate. (R)-2-Methylmalate <=> 2-Methylmaleate + H2O (R03896, EC 4.2.1.35). Catalysed by 3-isopropylmalate/(R)-2-methylmalate dehydratase large subunit: leuC; 3-isopropylmalate/(R)-2-methylmalate dehydratase small subunit: leuD.
2-Methylmaleate => D-erythro-3-Methylmalate. 2-Methylmaleate + H2O <=> D-erythro-3-Methylmalate (R03898, EC 4.2.1.35). Catalysed by 3-isopropylmalate/(R)-2-methylmalate dehydratase large subunit: leuC; 3-isopropylmalate/(R)-2-methylmalate dehydratase small subunit: leuD.
L-Aspartate => 4-Phospho-L-aspartate. ATP + L-Aspartate <=> ADP + 4-Phospho-L-aspartate (R00480, EC 2.7.2.4). Catalysed by aspartate kinase: lysC (ACF2G4_15790).
4-Phospho-L-aspartate => L-Aspartate 4-semialdehyde. L-Aspartate 4-semialdehyde + Orthophosphate + NADP+ <=> 4-Phospho-L-aspartate + NADPH + H+ (R02291, EC 1.2.1.11). Catalysed by aspartate-semialdehyde dehydrogenase: asd (ACF2G4_12985).
2-Oxoglutarate => Succinyl-CoA. 2-Oxoglutarate + CoA + NAD+ <=> Succinyl-CoA + CO2 + NADH + H+ (R08549, EC 1.2.1.105). Catalysed by 2-oxoglutarate dehydrogenase E1 component: sucA (ACF2G4_01620); dihydrolipoyl dehydrogenase: lpdA (ACF2G4_17850); 2-oxoglutarate dehydrogenase E2 component (dihydrolipoamide succinyltransferase): odhB (ACF2G4_01625).
2-Oxoadipate => Glutaryl-CoA. 2-Oxoadipate + CoA + NAD+ <=> Glutaryl-CoA + CO2 + NADH + H+ (R01933, EC 1.2.1.-). Catalysed by dihydrolipoyl dehydrogenase: lpdA; 2-oxoglutarate dehydrogenase E2 component (dihydrolipoamide succinyltransferase): odhB.
Pyruvate => Acetyl-CoA. Pyruvate + CoA + NAD+ <=> Acetyl-CoA + CO2 + NADH + H+ (R00209, EC 1.2.1.104). Catalysed by pyruvate dehydrogenase E1 component: aceE (ACF2G4_17840); dihydrolipoyl dehydrogenase: lpdA; pyruvate dehydrogenase E2 component (dihydrolipoyllysine-residue acetyltransferase): aceF (ACF2G4_17845).
3-Methyl-2-oxobutanoic acid => 2-Methylpropanoyl-CoA. 3-Methyl-2-oxobutanoic acid + CoA + NAD+ <=> 2-Methylpropanoyl-CoA + CO2 + NADH + H+ (R01210, EC 1.2.1.25). Catalysed by dihydrolipoyl dehydrogenase: lpdA.
2-Oxobutanoate <=> (S)-2-Aminobutanoate. (S)-2-Aminobutanoate + 2-Oxoglutarate <=> 2-Oxobutanoate + L-Glutamate (R10991, EC 2.6.1.42). Catalysed by branched-chain amino acid aminotransferase: ACF2G4_13680.
(S)-3-Methyl-2-oxopentanoic acid => (S)-2-Methylbutanoyl-CoA. (S)-3-Methyl-2-oxopentanoic acid + CoA + NAD+ <=> (S)-2-Methylbutanoyl-CoA + CO2 + NADH + H+ (R03171, EC 1.2.1.25). Catalysed by dihydrolipoyl dehydrogenase: lpdA.
alpha-Isopropylmalate => (2R,3S)-3-Isopropylmalate. (2R,3S)-3-Isopropylmalate <=> alpha-Isopropylmalate (R10170, EC 4.2.1.33). Catalysed by 3-isopropylmalate/(R)-2-methylmalate dehydratase large subunit: leuC; 3-isopropylmalate/(R)-2-methylmalate dehydratase small subunit: leuD.
4-Methyl-2-oxopentanoate <=> L-Leucine. L-Leucine + 2-Oxoglutarate <=> 4-Methyl-2-oxopentanoate + L-Glutamate (R01090, EC 2.6.1.42). Catalysed by branched-chain amino acid aminotransferase: ACF2G4_13680.
4-Methyl-2-oxopentanoate => 3-Methylbutanoyl-CoA. 4-Methyl-2-oxopentanoate + CoA + NAD+ <=> 3-Methylbutanoyl-CoA + CO2 + NADH + H+ (R01651, EC 1.2.1.25). Catalysed by dihydrolipoyl dehydrogenase: lpdA.
2-(2'-Methylthio)ethylmalic acid <=> 3-(2'-Methylthio)ethylmalic acid (R08620, EC 4.2.1.170). Catalysed by 3-isopropylmalate/(R)-2-methylmalate dehydratase large subunit: leuC.
Links 2-Oxo-5-methylthiopentanoic acid and Homomethionine. 2-Oxo-5-methylthiopentanoic acid + L-Amino acid <=> Homomethionine + 2-Oxo acid (R08622, EC 2.6.1.-). Catalysed by branched-chain amino acid aminotransferase: ACF2G4_13680.
2-(3'-Methylthio)propylmalic acid <=> 3-(3'-Methylthio)propylmalic acid (R08624, EC 4.2.1.170). Catalysed by 3-isopropylmalate/(R)-2-methylmalate dehydratase large subunit: leuC.
Links 2-Oxo-6-methylthiohexanoic acid and Dihomomethionine. 2-Oxo-6-methylthiohexanoic acid + L-Amino acid <=> Dihomomethionine + 2-Oxo acid (R08626, EC 2.6.1.-). Catalysed by branched-chain amino acid aminotransferase: ACF2G4_13680.
2-(4'-Methylthio)butylmalic acid <=> 3-(4'-Methylthio)butylmalic acid (R08628, EC 4.2.1.170). Catalysed by 3-isopropylmalate/(R)-2-methylmalate dehydratase large subunit: leuC.
2-(5'-Methylthio)pentylmalic acid <=> 3-(5'-Methylthio)pentylmalic acid (R08634, EC 4.2.1.170). Catalysed by 3-isopropylmalate/(R)-2-methylmalate dehydratase large subunit: leuC.
2-(6'-Methylthio)hexylmalic acid <=> 3-(6'-Methylthio)hexylmalic acid (R08641, EC 4.2.1.170). Catalysed by 3-isopropylmalate/(R)-2-methylmalate dehydratase large subunit: leuC.
2-(7'-Methylthio)heptylmalic acid <=> 3-(7'-Methylthio)heptylmalic acid (R08645, EC 4.2.1.170). Catalysed by 3-isopropylmalate/(R)-2-methylmalate dehydratase large subunit: leuC.

The pathway described above: 2-Oxocarboxylic acid metabolism - Pantoea phytostimulans
KEGG pathway pphi01210
Class: Pathway map

Modules complete in this genome
Valine/isoleucine biosynthesis, pyruvate => valine / 2-oxobutanoate => isoleucine (M00019)
Ornithine biosynthesis, glutamate => ornithine (M00028)
Citrate cycle, first carbon oxidation, oxaloacetate => 2-oxoglutarate (M00010)
Citrate cycle, second carbon oxidation, 2-oxoglutarate => oxaloacetate (M00011)
Leucine biosynthesis, 2-oxoisovalerate => 2-oxoisocaproate (M00432)
Pyruvate oxidation, pyruvate => acetyl-CoA (M00307)
